One subsystem of 1206730.4 (emmamglass/ProbioticsAndWomensHealth), a genome-scale metabolic model of Nocardia higoensis NBRC 100133: 5 reactions and 18 genes.
The model file names no subsystems; reactions are grouped by the subsystem or pathway that their identifiers have in BiGG, VMH, KEGG or MetaCyc, so a group may be only a fragment of its pathway.
Identifiers like hya:HY04AAS1_1631 are KEGG genes, often of other species, which seem to stand in for this genome's matching genes.

1. Alcohol:Nad+ Oxidoreductase, EC 1.1.1.1
   (2-Naphthyl)methanol + NAD <=> 2-Naphthaldehyde + NADH + H+  (cytosol)
   Genes: hya:HY04AAS1_1631 or nfa:NFA_38820 or nfa:NFA_22650 or paus:NCTC13651_01146 or msm:MSMEG_6616 or nfr:ERS450000_05423 or nfr:ERS450000_01215 or btk:BT9727_0165 or rpb:RPB_1148 or nfa:NFA_16040 or rav:AAT18_14195 or hma:pNG7278 or gob:Gobs_1778 or ddh:Desde_3570 or nfa:NFA_35090 or mcht:MCHIJ_01970

2. 1-Hydroxymethylnaphthalene:Nad+ Oxidoreductase, EC 1.1.1.1
   1-Naphthalenemethanol + NAD <=> 1-Naphthaldehyde + NADH + H+  (cytosol)
   Genes: hya:HY04AAS1_1631 or nfa:NFA_38820 or nfa:NFA_22650 or paus:NCTC13651_01146 or msm:MSMEG_6616 or nfr:ERS450000_05423 or nfr:ERS450000_01215 or btk:BT9727_0165 or rpb:RPB_1148 or nfa:NFA_16040 or rav:AAT18_14195 or hma:pNG7278 or gob:Gobs_1778 or ddh:Desde_3570 or nfa:NFA_35090 or mcht:MCHIJ_01970

3. Salicylate,Nadh:Oxygen Oxidoreductase (1-Hydroxylating,Decarboxylating), EC 1.14.13.1
   m-Cresotic acid + NADH + O2 + 2 H+ => H2O + NAD + CO2 + 4-Methylcatechol  (cytosol)
   Genes: sand:H3309_14000 or roa:Pd630_LPD07736

4. Salicylate,Nadh:Oxygen Oxidoreductase (1-Hydroxylating,Decarboxylating), EC 1.14.13.1
   3-Methylsalicylate + NADH + O2 + 2 H+ => H2O + NAD + CO2 + 3-Methylcatechol  (cytosol)
   Genes: sand:H3309_14000 or roa:Pd630_LPD07736

5. Salicylate,Nadh:Oxygen Oxidoreductase (1-Hydroxylating,Decarboxylating), EC 1.14.13.1
   4-Hydroxymethylsalicylate + NADH + O2 + 2 H+ => 4-Hydroxymethylcatechol + H2O + NAD + CO2  (cytosol)
   Genes: sand:H3309_14000 or roa:Pd630_LPD07736

Subsystem: Naphthalene degradation